SRR9222417.asm1 (Gibbons-Lab/2021_microbiome_course_data): Alternate Carbon Metabolism
Organism: an organism or community that the file does not name
110 reactions and 102 genes.
The model file names no subsystems; reactions are grouped by the subsystem or pathway that their identifiers have in BiGG, VMH, KEGG or MetaCyc, so a group may be only a fragment of its pathway.

- 3-Hydroxypropanal + H+ + NADPH <-> 1,3-Propanediol + NADP+ in the cytosol. 1,3-propanediol dehydrogenase, encoded by k141_78_28.
- 2-dehydro-3-deoxy-D-arabinonate <-> Glycolaldehyde + Pyruvate in the cytosol. 2-dehydro-3-deoxy-D-arabinonate Aldolase, encoded by k141_60_21.
- 2-Dehydro-D-gluconate + H+ + NADH -> D-Gluconate + NAD+ in the cytosol. 2-dehydro-D-gluconate reductase (NADH), no gene assigned. Rhea 27910, 27911; MetaNetX MNXR94783.
- D-Gluconate + NAD+ <-> 5-Dehydro-D-gluconate + H+ + NADH in the cytosol. 5-keto-D-gluconate 5-reductase, encoded by k141_16_121.
- ATP + D-Gluconate -> 6-Phospho-D-gluconate + ADP + H+ in the cytosol. Gluconokinase (EC 2.7.1.12), encoded by k141_8_52. Rhea 19433, 19434; KEGG R01737; MetaNetX MNXR100390.
- 1,4-alpha-D-glucan -> Maltohexaose in the periplasm. Alpha-amylase (periplasm), encoded by k141_79_11 or k141_91_103. MetaNetX MNXR95153.
- Arbutin 6-phosphate + H2O -> D-Glucose 6-phosphate + Hydroquinone in the cytosol. Arbutin 6-phosphate glucohydrolase (EC 3.2.1.86), encoded by k141_0_237 or k141_62_71 or k141_75_165 or k141_75_50 or (k141_0_237 and k141_75_165). MetaNetX MNXR95165.
- D-Glucose 1-phosphate <-> D-Glucose 6-phosphate in the cytosol. Phosphoglucomutase (EC 5.4.2.2, 5.4.2.5, 5.4.2.8), encoded by k141_0_276 or k141_25_27 or k141_4_15 or k141_4_22 or k141_91_112 or k141_91_67. KEGG R08639; MetaNetX MNXR102548.
- N-acetylmuramate 6-phosphate + H2O -> N-Acetyl-D-glucosamine 6-phosphate + D-Lactate in the cytosol. N-acetylmuramate 6-phosphate hydrolase (EC 4.2.1.126), no gene assigned. Rhea 26410, 26411; KEGG R08555; MetaNetX MNXR95273.
- N-Acetyl-D-glucosamine 6-phosphate + H2O -> Acetate + D-Glucosamine 6-phosphate in the cytosol. N-acetylglucosamine-6-phosphate deacetylase (EC 3.5.1.25), encoded by k141_91_199 or k141_92_23. Rhea 22936, 22937; KEGG R02059; MetaNetX MNXR95528.
- D-Glucosamine 6-phosphate + H2O -> D-Fructose 6-phosphate + Ammonium in the cytosol. Glucosamine-6-phosphate deaminase (EC 3.5.99.6), encoded by k141_60_25 or k141_91_200. KEGG R00765; MetaNetX MNXR99905.
- Allulose 6-phosphate <-> D-Fructose 6-phosphate in the cytosol. Allulose 6-phosphate epimerase (EC 5.1.3.-), encoded by k141_83_136. KEGG R09031; MetaNetX MNXR95774.
- D-Fructose 6-phosphate + H2O -> D-Fructose + Phosphate in the cytosol. D-fructose 6-phosphate phosphatase, encoded by k141_35_91 or k141_46_50 or k141_62_43. MetaNetX MNXR99077.
- ATP + D-Fructose -> ADP + D-Fructose 6-phosphate + H+ in the cytosol. Hexokinase (D-fructose:ATP) (EC 2.7.1.1, 2.7.1.4), encoded by k141_0_127 or k141_62_12 or k141_62_13 or k141_75_48. KEGG R00867; MetaNetX MNXR100614.
- D-Mannitol 1-phosphate + NAD+ <-> D-Fructose 6-phosphate + H+ + NADH in the cytosol. Mannitol-1-phosphate 5-dehydrogenase (EC 1.1.1.17), no gene assigned. Rhea 19661, 19662; KEGG R02703; MetaNetX MNXR101311.
- NAD+ + D-Sorbitol 6-phosphate <-> D-Fructose 6-phosphate + H+ + NADH in the cytosol. Sorbitol-6-phosphate dehydrogenase (EC 1.1.1.140), no gene assigned. Rhea 19837, 19838; KEGG R05607; MetaNetX MNXR104285.
- N-Acetyl-D-mannosamine 6-phosphate <-> N-Acetyl-D-glucosamine 6-phosphate in the cytosol. N-acetylmannosamine 6-phosphate epimerase (EC 5.1.3.9), encoded by k141_60_31. Rhea 25257, 25258; KEGG R02087; MetaNetX MNXR95804.
- N-Acetylneuraminate -> N-Acetyl-D-mannosamine + Pyruvate in the cytosol. N-Acetylneuraminate lyase (EC 4.1.3.3), encoded by k141_60_21. Rhea 23296, 23297; KEGG R01811; MetaNetX MNXR95296.
- N-Acetyl-D-mannosamine + ATP -> N-Acetyl-D-mannosamine 6-phosphate + ADP + H+ in the cytosol. N-acetyl-D-mannosamine kinase (EC 2.7.1.60), encoded by k141_60_24 or k141_62_13. Rhea 25253, 25254; KEGG R02705; MetaNetX MNXR95805.
- Methanol + NAD+ <-> Formaldehyde + H+ + NADH in the cytosol. Alcohol dehydrogenase (methanol) (EC 1.1.1.244), encoded by k141_62_66. Rhea 19401, 19402; KEGG R00605; MetaNetX MNXR95708.
- Butanol + NAD+ <-> Butanal + H+ + NADH in the cytosol. Alcohol dehydrogenase (butanol) (EC 1.1.1.-), encoded by k141_0_32 or k141_62_66. Rhea 33199, 33200; KEGG R03544; MetaNetX MNXR95728.
- Butanal + H2O + NAD+ -> Butyrate (n-C4:0) + 2 H+ + NADH in the cytosol. Aldehyde dehydrogenase (butanal, NAD), encoded by k141_83_192. MetaNetX MNXR95755.
- H2O + NAD+ + Phenylacetaldehyde <-> 2 H+ + NADH + Phenylacetic acid in the cytosol. Aldehyde dehydrogenase (phenylacetaldehyde, NAD) (EC 1.2.1.39, 1.2.1.5), encoded by k141_83_192. Rhea 21392, 21393; KEGG R02536; MetaNetX MNXR95743.
- H2O + NADP+ + Propanal -> 2 H+ + NADPH + Propionate (n-C3:0) in the cytosol. Aldehyde dehydrogenase (propanal, NADP), encoded by k141_78_28. MetaNetX MNXR95754.
- ADP + Propanoyl phosphate <-> ATP + Propionate (n-C3:0) in the cytosol. Propionate kinase (EC 2.7.2.15), encoded by k141_12_8. MetaNetX MNXR95897.
- D-Allose + ATP -> ADP + D-Allose 6-phosphate + H+ in the cytosol. Allose kinase (EC 2.7.1.55), encoded by k141_90_9. KEGG R03576; MetaNetX MNXR95765.
- D-Allose 6-phosphate <-> Allulose 6-phosphate in the cytosol. Allose 6-phosphate isomerase (EC 5.3.1.6), encoded by k141_76_63. Rhea 28430, 28431; KEGG R09030; MetaNetX MNXR95766.
- Allantoate + 2 H2O + 2 H+ -> CO2 + 2 Ammonium + (-)-Ureidoglycolate in the cytosol. Allantoate amidohydrolase (EC 3.5.3.9), no gene assigned. Rhea 32279, 32280; MetaNetX MNXR95768.
- D-Altronate -> 2-Dehydro-3-deoxy-D-gluconate + H2O in the cytosol. Altronate hydrolase (EC 4.2.1.7), encoded by k141_16_127 or k141_16_36. Rhea 15957, 15958; KEGG R01540; MetaNetX MNXR138045.
- 2-Dehydro-3-deoxy-D-gluconate + ATP -> 2-Dehydro-3-deoxy-D-gluconate 6-phosphate + ADP + H+ in the cytosol. 2-dehydro-3-deoxygluconokinase (EC 2.7.1.178, 2.7.1.45), encoded by k141_16_41. Rhea 14797, 14798; KEGG R01541; MetaNetX MNXR138209.
- L-ascorbate-6-phosphate + H2O -> 3-keto-L-gulonate-6-phosphate + H+ in the cytosol. L-ascorbate 6-phosphate lactonase (EC 3.1.1.-), no gene assigned. Rhea 28803, 28804; KEGG R07677; MetaNetX MNXR138067.
- 3-keto-L-gulonate-6-phosphate + H+ -> CO2 + L-Xylulose 5-phosphate in the cytosol. 3-keto-L-gulonate 6-phosphate decarboxylase (EC 4.1.1.85), no gene assigned. Rhea 14353, 14354; KEGG R07125; MetaNetX MNXR100935.
- L-Xylulose 5-phosphate -> L-Ribulose 5-phosphate in the cytosol. L-xylulose 5-phosphate 3-epimerase (EC 5.-.-.-, 5.1.3.22), no gene assigned. Rhea 18497, 18498; KEGG R03244; MetaNetX MNXR105224.
- L-Ribulose 5-phosphate <-> D-Xylulose 5-phosphate in the cytosol. L-ribulose-phosphate 4-epimerase (EC 5.1.3.4), encoded by k141_83_136. Rhea 22368, 22369; KEGG R05850; MetaNetX MNXR103434.
- 6-Phospho-beta-D-glucosyl-(1,4)-D-glucose + H2O -> D-Glucose 6-phosphate + D-Glucose in the cytosol. 6-phospho-beta-glucosidase, encoded by k141_0_237 or k141_62_71 or k141_75_165 or k141_75_50. MetaNetX MNXR96242.
- Cyclic diguanosine monophosphate + H2O -> 5-Phosphoguanylyl(3->5)guanosine + H+ in the cytosol. 3,5-cyclic-nucleotide phosphodiesterase, encoded by k141_19_142 or k141_19_27 or k141_75_32 or k141_75_45 or k141_90_107. MetaNetX MNXR96524.
- Cytidine + H2O -> Cytosine + D-Ribose in the cytosol. Cytidine hydrolase (EC 3.2.2.3, 3.2.2.8), encoded by k141_91_133. Rhea 27958, 27959; KEGG R02137; MetaNetX MNXR97040.
- ATP + D-Ribose -> ADP + H+ + Alpha-D-Ribose 5-phosphate in the cytosol. Ribokinase (EC 2.7.1.15), encoded by k141_0_127 or k141_75_24. MetaNetX MNXR103431.
- Alpha-D-Ribose 1-phosphate <-> Alpha-D-Ribose 5-phosphate in the cytosol. Phosphopentomutase (EC 5.4.2.2, 5.4.2.7), encoded by k141_0_276 or k141_25_27 or k141_35_54 or k141_91_67. MetaNetX MNXR103115.
- H2O + Alpha-D-Ribose 5-phosphate -> Phosphate + D-Ribose in the cytosol. Ribose 5-phosphate phosphatase, encoded by k141_35_91 or k141_46_50 or k141_62_43. MetaNetX MNXR103410.
- Diacetylchitobiose-6-phosphate + H2O -> N-Acetyl-D-glucosamine 6-phosphate + N-Acetyl-D-glucosamine in the cytosol. Diacetylchitobiose-6-phosphate hydrolase, encoded by k141_0_237. MetaNetX MNXR96671.
- 2,5-diketo-D-gluconate + H+ + NADPH -> 2-Dehydro-L-gulonate + NADP+ in the cytosol. 2,5-diketo-D-gluconate reductase, encoded by k141_75_162 or k141_84_19. MetaNetX MNXR97489.
- 2-Dehydro-L-gulonate + H+ + NADH -> D-Gluconate + NAD+ in the cytosol. 2-Dehydro-L-gulonate reductase to gluconate (NADH), no gene assigned. MetaNetX MNXR94785.
- ATP + Deoxyribose -> 2-Deoxy-D-ribose 5-phosphate + ADP + H+ in the cytosol. Deoxyribokinase (EC 2.7.1.15), encoded by k141_0_127 or k141_75_24. KEGG R02750; MetaNetX MNXR97781.
- 2-Deoxy-D-ribose 5-phosphate -> Acetaldehyde + Glyceraldehyde 3-phosphate in the cytosol. Deoxyribose-phosphate aldolase (EC 4.1.2.4), encoded by k141_83_69. Rhea 12821, 12822; KEGG R01066; MetaNetX MNXR97787.
- Acetaldehyde + H2O + NAD+ -> Acetate + 2 H+ + NADH in the cytosol. Aldehyde dehydrogenase (acetaldehyde, NAD) (EC 1.2.1.3, 1.2.1.5), encoded by k141_83_192. Rhea 25294, 25295; KEGG R00710; MetaNetX MNXR95749.
- Acetaldehyde + H2O + NADP+ -> Acetate + 2 H+ + NADPH in the cytosol. Aldehyde dehydrogenase (acetaldehyde, NADP) (EC 1.2.1.-, 1.2.1.4, 1.2.1.5), encoded by k141_16_83 or k141_78_28 or k141_83_192. Rhea 25298, 25299; KEGG R00711; MetaNetX MNXR95750.
- Glyceraldehyde 3-phosphate + H2O -> D-Glyceraldehyde + Phosphate in the cytosol. Glyceraldehyde-3-phosphate phosphatase, encoded by k141_91_112.
- D-Glyceraldehyde + H+ + NADH <-> Glycerol + NAD+ in the cytosol. Alcohol dehydrogenase (glycerol) (EC 1.1.1.21, 1.1.1.72), encoded by k141_0_32 or k141_19_74 or k141_62_66 or k141_78_28. Rhea 30027, 30028; KEGG R01036; MetaNetX MNXR95709.
- Glycerol + NAD+ -> Dihydroxyacetone + H+ + NADH in the cytosol. Glycerol dehydrogenase (EC 1.1.1.6), encoded by k141_68_40. Rhea 13769, 13770; KEGG R01034; MetaNetX MNXR100326.
- Dihydroxyacetone + Phosphoenolpyruvate -> Dihydroxyacetone phosphate + Pyruvate in the cytosol. Dihydroxyacetone phosphotransferase (EC 2.7.1.121), encoded by k141_12_23 or (k141_12_22 and k141_12_23). Rhea 18381, 18382; KEGG R01012; MetaNetX MNXR97364.
- Dihydroxyacetone phosphate + H2O -> Dihydroxyacetone + Phosphate in the cytosol. Alkaline phosphatase (EC 3.1.3.1, 3.1.3.2), encoded by k141_83_201. Rhea 51728, 51729; KEGG R01010; MetaNetX MNXR95764.
- Glycerol 3-phosphate + NADP+ <-> Dihydroxyacetone phosphate + H+ + NADPH in the cytosol. Glycerol-3-phosphate dehydrogenase (NADP) (EC 1.1.1.94), encoded by k141_83_104. Rhea 11096, 11097; KEGG R00844; MetaNetX MNXR99877.
- D-Tagatose 1,6-biphosphate <-> Dihydroxyacetone phosphate + Glyceraldehyde 3-phosphate in the cytosol. Tagatose-bisphosphate aldolase (EC 4.1.2.40), encoded by k141_8_138. Rhea 22948, 22949; KEGG R01069; MetaNetX MNXR104798.
- ATP + Glycerol -> ADP + Glycerol 3-phosphate + H+ in the cytosol. Glycerol kinase (EC 2.7.1.30), encoded by k141_0_217. Rhea 21644, 21645; KEGG R00847; MetaNetX MNXR100348.
- Glycerol 3-phosphate + H2O -> Glycerol + Phosphate in the cytosol. Glycerol-3-phosphatase (EC 3.1.3.2, 3.1.3.21), encoded by k141_35_91 or k141_62_43 or k141_79_14. KEGG R00841; MetaNetX MNXR99894.
- 2-Deoxy-D-ribose 1-phosphate <-> 2-Deoxy-D-ribose 5-phosphate in the cytosol. Phosphopentomutase 2 (deoxyribose) (EC 5.4.2.7), encoded by k141_35_54. Rhea 25205, 25206; KEGG R02749; MetaNetX MNXR103116.
- D-Fructose 1-phosphate + H2O -> D-Fructose + Phosphate in the cytosol. D-fructose 1-phosphate phosphatase, encoded by k141_35_91 or k141_46_50.
- H2O + Sucrose 6-phosphate -> D-Fructose + D-Glucose 6-phosphate in the cytosol. Beta-fructofuranosidase (EC 3.2.1.26), encoded by k141_0_126 or k141_0_248. KEGG R03921; MetaNetX MNXR99590.
- ATP + D-Fructose 1-phosphate -> ADP + D-Fructose 1,6-bisphosphate + H+ in the cytosol. Fructose-1-phosphate kinase (EC 2.7.1.56), encoded by k141_35_130 or k141_62_89 or k141_76_41. Rhea 14213, 14214; MetaNetX MNXR99652.
- Glycerol 2-phosphate + H2O -> Glycerol + Phosphate in the periplasm. Glycerol 2-phosphate phosphatase (periplasmic) (EC 3.1.3.19), encoded by k141_83_201. Rhea 13105, 13106; KEGG R01043; MetaNetX MNXR99852.
- D-Galactarate -> 5-Dehydro-4-deoxy-D-glucarate + H2O in the cytosol. Galactarate dehydratase (EC 4.2.1.42), encoded by k141_16_127 or k141_16_36. Rhea 16005, 16006; KEGG R05608; MetaNetX MNXR99955.
- 5-Dehydro-4-deoxy-D-glucarate -> 2-Hydroxy-3-oxopropanoate + Pyruvate in the cytosol. 5-dehydro-4-deoxyglucarate aldolase (EC 4.1.2.20), no gene assigned. Rhea 27726, 27727; KEGG R02754; MetaNetX MNXR100219.
- 2-Hydroxy-3-oxopropanoate + H+ + NADH <-> (R)-Glycerate + NAD+ in the cytosol. Tartronate semialdehyde reductase (EC 1.1.1.60), encoded by k141_12_27. Rhea 18845, 18846; KEGG R01745; MetaNetX MNXR100682.
- H2O + Melibiose -> D-Galactose + D-Glucose in the cytosol. A-galactosidase (melibiose) (EC 3.2.1.22), encoded by k141_0_237 or k141_75_65 or k141_79_11. MetaNetX MNXR138470.
- ATP + D-Galactose <-> ADP + Alpha-D-Galactose 1-phosphate + H+ in the cytosol. Galactokinase (EC 2.7.1.6), encoded by k141_0_222. Rhea 13553, 13554; KEGG R01092; MetaNetX MNXR99985.
- Galactitol 1-phosphate + NAD+ <-> H+ + NADH + D-Tagatose 6-phosphate in the cytosol. Galactitol-1-phosphate dehydrogenase (EC 1.1.1.251), no gene assigned. KEGG R05571; MetaNetX MNXR100275.
- ATP + D-Tagatose 6-phosphate -> ADP + H+ + D-Tagatose 1,6-biphosphate in the cytosol. Phosphofructokinase (EC 2.7.1.11, 2.7.1.144, 2.7.1.56), encoded by k141_0_127 or k141_12_11 or k141_35_130 or k141_76_41. Rhea 12420, 12421; KEGG R03236; MetaNetX MNXR102509.
- D-Glucuronate <-> D-Fructuronate in the cytosol. Glucuronate isomerase (D-glucuronate) (EC 5.3.1.12), encoded by k141_16_129 or k141_16_34. Rhea 13049, 13050; KEGG R01482; MetaNetX MNXR100468.
- D-Galacturonate <-> D-Tagaturonate in the cytosol. Glucuronate isomerase (D-galacturonate) (EC 5.3.1.12), encoded by k141_16_129 or k141_16_34. KEGG R01983; MetaNetX MNXR100469.
- D-Altronate + NAD+ <-> H+ + NADH + D-Tagaturonate in the cytosol. Tagaturonate reductase (EC 1.1.1.58), encoded by k141_16_128 or k141_16_35. Rhea 17813, 17814; KEGG R02555; MetaNetX MNXR104710.
- H+ + Hydroxypyruvate + NADH -> (R)-Glycerate + NAD+ in the cytosol. Hydroxypyruvate reductase (NADH) (EC 1.1.1.26, 1.1.1.29, 1.1.1.81), encoded by k141_75_83 or k141_84_10. Rhea 17905, 17906; KEGG R01388; MetaNetX MNXR100325.
- H2O + Lactose -> D-Galactose + D-Glucose in the cytosol. B-galactosidase (EC 3.2.1.108, 3.2.1.23), encoded by k141_0_230 or k141_0_231 or k141_62_39. Rhea 10076, 10077; KEGG R01100, R06114; MetaNetX MNXR101000.
- H2O + Lactose -> D-Galactose + D-Glucose in the periplasm. B-galactosidase (EC 3.2.1.108, 3.2.1.23), encoded by k141_91_151. Rhea 10076, 10077; KEGG R01100, R06114; MetaNetX MNXR101000.
- H2O + L-Lactaldehyde + NAD+ -> 2 H+ + L-Lactate + NADH in the cytosol. Lactaldehyde dehydrogenase (EC 1.2.1.22), encoded by k141_83_192. Rhea 14277, 14278; KEGG R01446; MetaNetX MNXR101018.
- H+ + L-Lactaldehyde + NADH <-> (S)-Propane-1,2-diol + NAD+ in the cytosol. Lacaldehyde reductase (S-propane-1,2-diol forming) (EC 1.1.1.77), encoded by k141_62_66 or k141_83_192. Rhea 15933, 15934; KEGG R02258; MetaNetX MNXR95714.
- H2O + 2(alpha-D-Mannosyl-6-phosphate)-D-glycerate -> (R)-Glycerate + D-Mannose 6-phosphate in the cytosol. 2-O-alpha-mannosyl-6-phosphate-D-glycerate hydrolase (EC 3.2.1.170), encoded by k141_62_8. KEGG R09645; MetaNetX MNXR101397.
- H2O + D-Mannose 6-phosphate -> D-Mannose + Phosphate in the cytosol. Mannose 6-phosphate phosphatase, encoded by k141_35_91 or k141_46_50 or k141_62_43 or k141_91_112. Rhea 28554, 28555; MetaNetX MNXR101671.
- ATP + D-Mannose -> ADP + H+ + D-Mannose 6-phosphate in the cytosol. Hexokinase (D-mannose:ATP) (EC 2.7.1.1, 2.7.1.7), encoded by k141_75_48 or k141_90_3. Rhea 11028, 11029; KEGG R01326; MetaNetX MNXR95795.
- D-Mannose 1-phosphate <-> D-Mannose 6-phosphate in the cytosol. Phosphomannomutase (EC 5.4.2.8), encoded by k141_0_276 or k141_25_27 or k141_91_67. Rhea 11140, 11141; KEGG R01818; MetaNetX MNXR101729.
- FAD + Isovaleryl-CoA <-> 3-Methylbut-2-enoyl-CoA + FADH2 in the cytosol. 3-Methylbutanoyl-CoA:(acceptor) 2,3-oxidoreductase (EC 1.3.8.4, 1.3.8.7, 1.3.99.10), no gene assigned. Rhea 12276, 12277; KEGG R04095; MetaNetX MNXR95318.
- 2-Methylcitrate -> Cis-2-Methylaconitate + H2O in the cytosol. 2-methylcitrate dehydratase (EC 4.2.1.79), no gene assigned. Rhea 17725, 17726; KEGG R04424; MetaNetX MNXR101413.
- Cis-2-Methylaconitate + H2O <-> Methylisocitrate in the cytosol. 2-methylisocitrate dehydratase (EC 4.2.1.99), encoded by k141_30_13. Rhea 17941, 17942; KEGG R04425; MetaNetX MNXR101580.
- H2O + Maltoheptaose -> D-Glucose + Maltohexaose in the cytosol. Maltodextrin glucosidase (maltoheptaose) (EC 3.2.1.20), encoded by k141_79_11 or k141_89_14. MetaNetX MNXR101623.
- H2O + Maltohexaose -> D-Glucose + Maltopentaose in the cytosol. Maltodextrin glucosidase (maltohexaose) (EC 3.2.1.20), encoded by k141_79_11 or k141_89_14. MetaNetX MNXR101622.
- H2O + Maltopentaose -> D-Glucose + Maltotetraose in the cytosol. Maltodextrin glucosidase (maltopentaose) (EC 3.2.1.20, 3.2.1.74), encoded by k141_79_11 or k141_89_14. MetaNetX MNXR101621.
- H2O + Maltotetraose -> D-Glucose + Maltotriose in the cytosol. Maltodextrin glucosidase (maltotetraose), encoded by k141_79_11 or k141_89_14 or k141_91_103. MetaNetX MNXR101620.
- H2O + Maltotriose -> D-Glucose + Maltose in the cytosol. Maltodextrin glucosidase (maltotriose) (EC 3.2.1.20), encoded by k141_79_11 or k141_89_14 or k141_91_103. MetaNetX MNXR101619.
- Trehalose <-> Maltose in the cytosol. Maltose trehalose isomerase (EC 5.4.99.16), encoded by k141_0_286 or k141_35_50 or k141_62_63. Rhea 15145, 15146; KEGG R01557, R06218; MetaNetX MNXR101757.
- Maltopentaose + Phosphate <-> D-Glucose 1-phosphate + Maltotetraose in the cytosol. Maltodextrin phosphorylase (maltopentaose) (EC 2.4.1.1), encoded by k141_0_189. Rhea 29647, 29648; MetaNetX MNXR101632.
- Maltohexaose + Phosphate <-> D-Glucose 1-phosphate + Maltopentaose in the cytosol. Maltodextrin phosphorylase (maltohexaose) (EC 2.4.1.1), encoded by k141_0_189. Rhea 29683, 29684; MetaNetX MNXR101633.
- Maltoheptaose + Phosphate <-> D-Glucose 1-phosphate + Maltohexaose in the cytosol. Maltodextrin phosphorylase (maltoheptaose) (EC 2.4.1.1), encoded by k141_0_189. MetaNetX MNXR101634.
- 2-Oxobutanoate + CoA -> Formate + Propanoyl-CoA in the cytosol. 2-Oxobutanoate formate lyase (EC 2.3.1.54), encoded by k141_46_46 or k141_46_47 or k141_91_189 or (k141_46_46 and k141_46_47). Rhea 28054, 28055; KEGG R06987; MetaNetX MNXR102135.
- Phosphate + Propanoyl-CoA -> CoA + Propanoyl phosphate in the cytosol. Phosphate acetyltransferase (EC 2.3.1.222, 2.3.1.8), encoded by k141_19_42 or k141_46_59. Rhea 28046, 28047; KEGG R00921; MetaNetX MNXR102416.
- 2-Phosphoglycolate + H2O -> Glycolate + Phosphate in the cytosol. Phosphoglycolate phosphatase (EC 3.1.3.18), encoded by k141_4_15 or k141_91_112. Rhea 14369, 14370; KEGG R01334; MetaNetX MNXR102543.
- H+ + D-Lactaldehyde + NADPH -> (R)-Propane-1,2-diol + NADP+ in the cytosol. Propane-1,2-diol:NADP+ 1-oxidoreductase (EC 1.1.1), encoded by k141_75_162 or k141_84_19. MetaNetX MNXR103108.
- H2O + Alpha-D-Ribose 5-phosphate -> Phosphate + D-Ribose in the periplasm. Ribose 5-phosphate phosphatase, encoded by k141_83_201. MetaNetX MNXR103410.
- H2O + Sucrose -> D-Fructose + D-Glucose in the cytosol. Sucrose hydrolyzing enzyme (EC 2.4.1.10, 2.4.1.4, 2.4.1.9, 3.2.1.10, 3.2.1.20, 3.2.1.26, 3.2.1.48), encoded by k141_0_248 or k141_35_50 or k141_89_14 or k141_91_111. KEGG R00801, R06087; MetaNetX MNXR104638.
- ATP + D-Tagatose-1-phosphate -> ADP + 3 H+ + D-Tagatose 1,6-biphosphate in the cytosol. D Tagatose 1 phosphate kinase, encoded by k141_0_127 or k141_62_89. MetaNetX MNXR104664.
- L-tartrate -> H2O + Oxaloacetate in the cytosol. L(+)-tartrate dehydratase (EC 4.2.1.32), encoded by k141_19_40. Rhea 15413, 15414; KEGG R00339; MetaNetX MNXR104718.
- H2O + Alpha,alpha'-Trehalose 6-phosphate -> D-Glucose 6-phosphate + D-Glucose in the cytosol. Trehalose-6-phosphate hydrolase (EC 3.2.1.122, 3.2.1.93), encoded by k141_62_63 or k141_89_14. Rhea 23008, 23009; KEGG R00837, R06113; MetaNetX MNXR104925.
- H2O + Alpha,alpha'-Trehalose 6-phosphate -> Phosphate + Trehalose in the cytosol. Trehalose-phosphatase (EC 3.1.3.12), encoded by k141_12_8. Rhea 23420, 23421; KEGG R02778, R06228; MetaNetX MNXR104926.
- UDPglucose <-> UDPgalactose in the cytosol. UDPglucose 4-epimerase (EC 5.1.3.2), encoded by k141_0_220 or k141_16_119 or k141_25_10 or k141_73_1. Rhea 22168, 22169; KEGG R00291; MetaNetX MNXR143428.
- H2O + UDPglucose -> D-Glucose 1-phosphate + 2 H+ + UMP in the periplasm. UDPglucose pyrophosphohydrolase (EC 3.6.1.45, 3.6.1.8, 3.6.1.9), encoded by k141_35_21. Rhea 29555, 29556; KEGG R00287; MetaNetX MNXR143430.
- H2O + Uridine -> D-Ribose + Uracil in the cytosol. Uridine hydrolase (EC 3.2.2.3), encoded by k141_91_133. Rhea 15577, 15578; KEGG R01080; MetaNetX MNXR105161.
- Gamma-glutamyl-gamma-butyraldehyde + H2O + NADP+ <-> Gamma-glutamyl-gamma aminobutyric acid + 2 H+ + NADPH in the cytosol. Gamma-glutamyl-gamma aminobutyric acid dehydrogenase (EC 1.2.1.-), no gene assigned. Rhea 28410, 28411; KEGG R07418; MetaNetX MNXR100113.
- Gamma-glutamyl-gamma aminobutyric acid + H2O -> 4-Aminobutanoate + L-Glutamate in the cytosol. Gamma-glutamyl-gamma-aminobutyric acid hydrolase (EC 3.5.1.94), no gene assigned. Rhea 19737, 19738; KEGG R07419; MetaNetX MNXR100114.
- ATP + L-Glutamate + Putrescine -> ADP + Gamma-glutamyl-putrescine + H+ + Phosphate in the cytosol. Gamma glutamyl putrescine synthase (EC 6.3.1.11), encoded by k141_19_48. MetaNetX MNXR100132.
- Gamma-glutamyl-putrescine + H2O + O2 -> Gamma-glutamyl-gamma-butyraldehyde + Hydrogen peroxide + Ammonium in the cytosol. Gamma glutamyl putrescine oxidase, encoded by k141_16_71. MetaNetX MNXR100131.
- L-Glutamate + Glyoxylate -> 2-Oxoglutarate + Glycine in the cytosol. Glycine transaminase (EC 2.6.1.4, 2.6.1.44), encoded by k141_46_85. Rhea 14089, 14090; KEGG R00372; MetaNetX MNXR100364.

Genes: k141_78_28, k141_60_21, k141_16_121, k141_79_11, k141_91_103, k141_0_237, k141_62_71, k141_75_165, k141_75_50, k141_91_199, k141_92_23, k141_62_66, k141_0_32, k141_19_74, k141_83_192, k141_16_83, k141_83_201, k141_90_9, k141_76_63, k141_83_136, k141_16_127, k141_16_36, k141_60_31, k141_60_24, k141_62_13, k141_19_142, k141_19_27, k141_75_32, k141_75_45, k141_90_107, k141_91_133, k141_16_41, k141_12_23, k141_12_22, k141_75_162, k141_84_19, k141_0_127, k141_75_24, k141_83_69, k141_35_91, k141_46_50, k141_62_43, k141_0_126, k141_0_248, k141_35_130, k141_62_89, k141_76_41, k141_83_104, k141_79_14, k141_60_25, k141_91_200, k141_0_222, k141_75_65, k141_91_112, k141_16_71, k141_19_48, k141_68_40, k141_0_217, k141_46_85, k141_8_52, k141_16_129, k141_16_34, k141_75_48, k141_90_3, k141_62_12, k141_75_83, k141_84_10, k141_0_230, k141_0_231, k141_62_39, k141_91_151, k141_62_8, k141_30_13, k141_89_14, k141_0_189, k141_0_286, k141_35_50, k141_62_63, k141_46_46, k141_46_47, k141_91_189, k141_12_11, k141_4_15, k141_0_276, k141_25_27, k141_4_22, k141_91_67, k141_12_8, k141_35_54, k141_19_42, k141_46_59, k141_91_111, k141_16_128, k141_16_35, k141_19_40, k141_8_138, k141_12_27, k141_0_220, k141_16_119, k141_25_10, k141_73_1, k141_35_21